petroselinate biosynthesis in an organism or community that the file does not name
Subsystem of azospira_genomic (mishakula-group/community_sampling), a genome-scale metabolic model of an organism or community that the file does not name. It holds 25 reactions and 14 genes.
The model file names no subsystems; reactions are grouped by the subsystem or pathway that their identifiers have in BiGG, VMH, KEGG or MetaCyc, so a group may be only a fragment of its pathway.

1. Dodecanoyl-[acyl-carrier-protein] hydrolase, EC 3.1.2.21
   H2O0 [oryzae_c] + Dodecanoyl-ACP0 [oryzae_c] + 0.01 oryzae_rxn06556_oryzae_c0_oryzae_c upper bound [fraction_reaction] => H+0 [oryzae_c] + ACP0 [oryzae_c] + ddca0 [oryzae_c]
   Genes: oryzae_NC_016616_1_1100635_1098485 or oryzae_NC_016616_1_1111726_1113591 or oryzae_NC_016616_1_1708064_1710481 or oryzae_NC_016616_1_1731256_1733577

2. (3R)-3-Hydroxypalmitoyl-[acyl-carrier-protein]:NADP+ oxidoreductase, EC 2.3.1.86
   NADP0 [oryzae_c] + R-3-hydroxypalmitoyl-acylarrierprotein-0 [oryzae_c] + 0.01 oryzae__3OAR160_oryzae_c upper bound [fraction_reaction] <=> H+0 [oryzae_c] + NADPH0 [oryzae_c] + 3-oxohexadecanoyl-acp0 [oryzae_c] + 0.01 oryzae__3OAR160_oryzae_c lower bound [fraction_reaction]
   Genes: oryzae_NC_016616_1_1687961_1689478 or oryzae_NC_016616_1_2188795_2187230 or oryzae_NC_016616_1_2607386_2608138 or oryzae_NC_016616_1_2690080_2690805 or oryzae_NC_016616_1_2983166_2981532 or oryzae_NC_016616_1_323658_322048 or oryzae_NC_016616_1_3448356_3446692 or oryzae_NC_016616_1_638917_637235

3. (3R)-3-Hydroxyhexanoyl-[acyl-carrier-protein]:NADP+ oxidoreductase, EC 2.3.1.86
   NADP0 [oryzae_c] + D-3-Hydroxyhexanoyl-[acp]0 [oryzae_c] + 0.01 oryzae__3OAR60_oryzae_c upper bound [fraction_reaction] <=> H+0 [oryzae_c] + NADPH0 [oryzae_c] + 3-Oxohexanoyl-[acp]0 [oryzae_c] + 0.01 oryzae__3OAR60_oryzae_c lower bound [fraction_reaction]
   Genes: oryzae_NC_016616_1_1687961_1689478 or oryzae_NC_016616_1_2188795_2187230 or oryzae_NC_016616_1_2607386_2608138 or oryzae_NC_016616_1_2690080_2690805 or oryzae_NC_016616_1_2983166_2981532 or oryzae_NC_016616_1_323658_322048 or oryzae_NC_016616_1_3448356_3446692 or oryzae_NC_016616_1_638917_637235

4. (3R)-3-Hydroxydecanoyl-[acyl-carrier-protein]:NADP+ oxidoreductase, EC 2.3.1.86
   H+0 [oryzae_c] + NADPH0 [oryzae_c] + 3-oxodecanoyl-acp0 [oryzae_c] + 0.01 oryzae__3OAR100_oryzae_c lower bound [fraction_reaction] => NADP0 [oryzae_c] + (R)-3-Hydroxydecanoyl-[acylarrier protein]0 [oryzae_c]
   Genes: oryzae_NC_016616_1_1687961_1689478 or oryzae_NC_016616_1_2188795_2187230 or oryzae_NC_016616_1_2607386_2608138 or oryzae_NC_016616_1_2690080_2690805 or oryzae_NC_016616_1_2983166_2981532 or oryzae_NC_016616_1_323658_322048 or oryzae_NC_016616_1_3448356_3446692 or oryzae_NC_016616_1_638917_637235

5. (3R)-3-Hydroxybutanoyl-[acyl-carrier protein]:NADP+ oxidoreductase, EC 2.3.1.86
   NADP0 [oryzae_c] + (R)-3-Hydroxybutanoyl-[acylarrier protein]0 [oryzae_c] + 0.01 oryzae__3OAR40_1_oryzae_c upper bound [fraction_reaction] <=> H+0 [oryzae_c] + NADPH0 [oryzae_c] + Acetoacetyl-ACP0 [oryzae_c] + 0.01 oryzae__3OAR40_1_oryzae_c lower bound [fraction_reaction]
   Genes: oryzae_NC_016616_1_1687961_1689478 or oryzae_NC_016616_1_2188795_2187230 or oryzae_NC_016616_1_2607386_2608138 or oryzae_NC_016616_1_2690080_2690805 or oryzae_NC_016616_1_2983166_2981532 or oryzae_NC_016616_1_323658_322048 or oryzae_NC_016616_1_3448356_3446692 or oryzae_NC_016616_1_638917_637235

6. (3R)-3-Hydroxydodecanoyl-[acyl-carrier-protein]:NADP+ oxidoreductase, EC 2.3.1.86
   NADP0 [oryzae_c] + D-3-Hydroxydodecanoyl-[acp]0 [oryzae_c] + 0.01 oryzae__3OAR120_oryzae_c upper bound [fraction_reaction] <=> H+0 [oryzae_c] + NADPH0 [oryzae_c] + 3-oxododecanoyl-acp0 [oryzae_c] + 0.01 oryzae__3OAR120_oryzae_c lower bound [fraction_reaction]
   Genes: oryzae_NC_016616_1_1687961_1689478 or oryzae_NC_016616_1_2188795_2187230 or oryzae_NC_016616_1_2607386_2608138 or oryzae_NC_016616_1_2690080_2690805 or oryzae_NC_016616_1_2983166_2981532 or oryzae_NC_016616_1_323658_322048 or oryzae_NC_016616_1_3448356_3446692 or oryzae_NC_016616_1_638917_637235

7. (3R)-3-Hydroxyoctanoyl-[acyl-carrier-protein]:NADP+ oxidoreductase, EC 2.3.1.86
   NADP0 [oryzae_c] + (R)-3-Hydroxyoctanoyl-[acylarrier protein]0 [oryzae_c] + 0.01 oryzae__3OAR80_oryzae_c upper bound [fraction_reaction] <=> H+0 [oryzae_c] + NADPH0 [oryzae_c] + 3-oxooctanoyl-acp0 [oryzae_c] + 0.01 oryzae__3OAR80_oryzae_c lower bound [fraction_reaction]
   Genes: oryzae_NC_016616_1_1687961_1689478 or oryzae_NC_016616_1_2188795_2187230 or oryzae_NC_016616_1_2607386_2608138 or oryzae_NC_016616_1_2690080_2690805 or oryzae_NC_016616_1_2983166_2981532 or oryzae_NC_016616_1_323658_322048 or oryzae_NC_016616_1_3448356_3446692 or oryzae_NC_016616_1_638917_637235

8. (3R)-3-Hydroxytetradecanoyl-[acyl-carrier-protein]:NADP+ oxidoreductase, EC 2.3.1.86
   NADP0 [oryzae_c] + (R)-3-Hydroxytetradecanoyl-[acylarrier-protein]0 [oryzae_c] + 0.01 oryzae__3OAR140_oryzae_c upper bound [fraction_reaction] <=> H+0 [oryzae_c] + NADPH0 [oryzae_c] + 3-oxotetradecanoyl-acp0 [oryzae_c] + 0.01 oryzae__3OAR140_oryzae_c lower bound [fraction_reaction]
   Genes: oryzae_NC_016616_1_1687961_1689478 or oryzae_NC_016616_1_2188795_2187230 or oryzae_NC_016616_1_2607386_2608138 or oryzae_NC_016616_1_2690080_2690805 or oryzae_NC_016616_1_2983166_2981532 or oryzae_NC_016616_1_323658_322048 or oryzae_NC_016616_1_3448356_3446692 or oryzae_NC_016616_1_638917_637235

9. Octanoyl-[acyl-carrier protein]:malonyl-[acyl-carrier-protein] C-acyltransferase (decarboxylating), EC 2.3.1.86
   H+0 [oryzae_c] + Octanoyl-ACP0 [oryzae_c] + Malonyl-acylarrierprotein-0 [oryzae_c] + 0.01 oryzae_rxn05343_oryzae_c0_oryzae_c upper bound [fraction_reaction] => CO20 [oryzae_c] + 3-oxodecanoyl-acp0 [oryzae_c] + ACP0 [oryzae_c]
   Genes: oryzae_NC_016616_1_1687961_1689478 or oryzae_NC_016616_1_2188795_2187230 or oryzae_NC_016616_1_2605462_2606418 or oryzae_NC_016616_1_2608588_2609817 or oryzae_NC_016616_1_2983166_2981532 or oryzae_NC_016616_1_323658_322048 or oryzae_NC_016616_1_3448356_3446692 or oryzae_NC_016616_1_638917_637235

10. Tetradecanoyl-[acyl-carrier protein]:malonyl-[acyl-carrier-protein] C-acyltransferase (decarboxylating), EC 2.3.1.86
   H+0 [oryzae_c] + Myristoyl-ACP0 [oryzae_c] + Malonyl-acylarrierprotein-0 [oryzae_c] + 0.01 oryzae_rxn05344_oryzae_c0_oryzae_c upper bound [fraction_reaction] => CO20 [oryzae_c] + 3-oxohexadecanoyl-acp0 [oryzae_c] + ACP0 [oryzae_c]
   Genes: oryzae_NC_016616_1_1687961_1689478 or oryzae_NC_016616_1_2188795_2187230 or oryzae_NC_016616_1_2605462_2606418 or oryzae_NC_016616_1_2608588_2609817 or oryzae_NC_016616_1_2983166_2981532 or oryzae_NC_016616_1_323658_322048 or oryzae_NC_016616_1_3448356_3446692 or oryzae_NC_016616_1_638917_637235

11. dodecanoyl-[acyl-carrier-protein]:malonyl-[acyl-carrier-protein] C-acyltransferase (decarboxylating), EC 2.3.1.86
   H+0 [oryzae_c] + Dodecanoyl-ACP0 [oryzae_c] + Malonyl-acylarrierprotein-0 [oryzae_c] + 0.01 oryzae_rxn05345_oryzae_c0_oryzae_c upper bound [fraction_reaction] => CO20 [oryzae_c] + 3-oxotetradecanoyl-acp0 [oryzae_c] + ACP0 [oryzae_c]
   Genes: oryzae_NC_016616_1_1687961_1689478 or oryzae_NC_016616_1_2188795_2187230 or oryzae_NC_016616_1_2605462_2606418 or oryzae_NC_016616_1_2608588_2609817 or oryzae_NC_016616_1_2983166_2981532 or oryzae_NC_016616_1_323658_322048 or oryzae_NC_016616_1_3448356_3446692 or oryzae_NC_016616_1_638917_637235

12. butyryl-[acyl-carrier protein]:malonyl-[acyl-carrier-protein] C-acyltransferase (decarboxylating), EC 2.3.1.86
   H+0 [oryzae_c] + Butyryl-ACP0 [oryzae_c] + Malonyl-acylarrierprotein-0 [oryzae_c] + 0.01 oryzae_rxn05346_oryzae_c0_oryzae_c upper bound [fraction_reaction] => CO20 [oryzae_c] + 3-Oxohexanoyl-[acp]0 [oryzae_c] + ACP0 [oryzae_c]
   Genes: oryzae_NC_016616_1_1687961_1689478 or oryzae_NC_016616_1_2188795_2187230 or oryzae_NC_016616_1_2605462_2606418 or oryzae_NC_016616_1_2608588_2609817 or oryzae_NC_016616_1_2983166_2981532 or oryzae_NC_016616_1_323658_322048 or oryzae_NC_016616_1_3448356_3446692 or oryzae_NC_016616_1_638917_637235

13. Acyl-[acyl-carrier-protein]:malonyl-[acyl-carrier-protein] C-acyltransferase (decarboxylating), EC 2.3.1.86
   H+0 [oryzae_c] + Malonyl-acylarrierprotein-0 [oryzae_c] + Acetyl-ACP0 [oryzae_c] + 0.01 oryzae_KAS14_oryzae_c upper bound [fraction_reaction] => CO20 [oryzae_c] + Acetoacetyl-ACP0 [oryzae_c] + ACP0 [oryzae_c]
   Genes: oryzae_NC_016616_1_1687961_1689478 or oryzae_NC_016616_1_2188795_2187230 or oryzae_NC_016616_1_2605462_2606418 or oryzae_NC_016616_1_2608588_2609817 or oryzae_NC_016616_1_2983166_2981532 or oryzae_NC_016616_1_323658_322048 or oryzae_NC_016616_1_3448356_3446692 or oryzae_NC_016616_1_638917_637235

14. Decanoyl-[acyl-carrier protein]:malonyl-[acyl-carrier-protein] C-acyltransferase (decarboxylating), EC 2.3.1.86
   H+0 [oryzae_c] + Decanoyl-ACP0 [oryzae_c] + Malonyl-acylarrierprotein-0 [oryzae_c] + 0.01 oryzae_rxn05348_oryzae_c0_oryzae_c upper bound [fraction_reaction] => CO20 [oryzae_c] + 3-oxododecanoyl-acp0 [oryzae_c] + ACP0 [oryzae_c]
   Genes: oryzae_NC_016616_1_1687961_1689478 or oryzae_NC_016616_1_2188795_2187230 or oryzae_NC_016616_1_2605462_2606418 or oryzae_NC_016616_1_2608588_2609817 or oryzae_NC_016616_1_2983166_2981532 or oryzae_NC_016616_1_323658_322048 or oryzae_NC_016616_1_3448356_3446692 or oryzae_NC_016616_1_638917_637235

15. hexanoyl-[acyl-carrier protein]:malonyl-[acyl-carrier-protein] C-acyltransferase (decarboxylating), EC 2.3.1.86
   H+0 [oryzae_c] + Hexanoyl-ACP0 [oryzae_c] + Malonyl-acylarrierprotein-0 [oryzae_c] + 0.01 oryzae_rxn05350_oryzae_c0_oryzae_c upper bound [fraction_reaction] => CO20 [oryzae_c] + 3-oxooctanoyl-acp0 [oryzae_c] + ACP0 [oryzae_c]
   Genes: oryzae_NC_016616_1_1687961_1689478 or oryzae_NC_016616_1_2188795_2187230 or oryzae_NC_016616_1_2605462_2606418 or oryzae_NC_016616_1_2608588_2609817 or oryzae_NC_016616_1_2983166_2981532 or oryzae_NC_016616_1_323658_322048 or oryzae_NC_016616_1_3448356_3446692 or oryzae_NC_016616_1_638917_637235

16. 3-oxoacyl-[acyl-carrier-protein] reductase (n-C12:1), EC 1.1.1.100
   H+0 [oryzae_c] + NADPH0 [oryzae_c] + 3-oxois-dodec-5-enoyl-[acylarrier protein]0 [oryzae_c] + 0.01 oryzae_rxn07987_oryzae_c0_oryzae_c upper bound [fraction_reaction] <=> NADP0 [oryzae_c] + (R)-3-hydroxyis-dodec-5-enoyl-[acylarrier protein]0 [oryzae_c] + 0.01 oryzae_rxn07987_oryzae_c0_oryzae_c lower bound [fraction_reaction]
   Genes: oryzae_NC_016616_1_2607386_2608138 or oryzae_NC_016616_1_2690080_2690805

17. 3-oxoacyl-[acyl-carrier-protein] reductase (n-C14:1), EC 1.1.1.100
   H+0 [oryzae_c] + NADPH0 [oryzae_c] + 3-oxois-myristol-7-eoyl-[acylarrier protein]0 [oryzae_c] + 0.01 oryzae_rxn07989_oryzae_c0_oryzae_c upper bound [fraction_reaction] <=> NADP0 [oryzae_c] + (R)-3-hydroxyis-myristol-7-eoyl-[acylarrier protein]0 [oryzae_c] + 0.01 oryzae_rxn07989_oryzae_c0_oryzae_c lower bound [fraction_reaction]
   Genes: oryzae_NC_016616_1_2607386_2608138 or oryzae_NC_016616_1_2690080_2690805

18. 3-oxoacyl-[acyl-carrier-protein] reductase (n-C16:1), EC 1.1.1.100
   H+0 [oryzae_c] + NADPH0 [oryzae_c] + 3-oxois-palm-9-eoyl-[acylarrier protein]0 [oryzae_c] + 0.01 oryzae_rxn07991_oryzae_c0_oryzae_c upper bound [fraction_reaction] <=> NADP0 [oryzae_c] + (R)-3-hydroxyis-palm-9-eoyl-[acylarrier protein]0 [oryzae_c] + 0.01 oryzae_rxn07991_oryzae_c0_oryzae_c lower bound [fraction_reaction]
   Genes: oryzae_NC_016616_1_2607386_2608138 or oryzae_NC_016616_1_2690080_2690805

19. 3-oxoacyl-[acyl-carrier-protein] reductase (n-C18:0), EC 1.1.1.100
   H+0 [oryzae_c] + NADPH0 [oryzae_c] + 3-Oxooctadecanoyl-[acylarrier protein]0 [oryzae_c] + 0.01 oryzae_rxn07992_oryzae_c0_oryzae_c upper bound [fraction_reaction] <=> NADP0 [oryzae_c] + R-3-Hydroxyoctadecanoyl-acylarrierprotein-0 [oryzae_c] + 0.01 oryzae_rxn07992_oryzae_c0_oryzae_c lower bound [fraction_reaction]
   Genes: oryzae_NC_016616_1_2607386_2608138 or oryzae_NC_016616_1_2690080_2690805

20. 3-oxoacyl-[acyl-carrier-protein] reductase (n-C18:1), EC 1.1.1.100
   H+0 [oryzae_c] + NADPH0 [oryzae_c] + 3-oxois-vacc-11-enoyl-[acylarrier protein]0 [oryzae_c] + 0.01 oryzae_rxn07993_oryzae_c0_oryzae_c upper bound [fraction_reaction] <=> NADP0 [oryzae_c] + (R)-3-hydroxyis-vacc-11-enoyl-[acylarrier protein]0 [oryzae_c] + 0.01 oryzae_rxn07993_oryzae_c0_oryzae_c lower bound [fraction_reaction]
   Genes: oryzae_NC_016616_1_2607386_2608138 or oryzae_NC_016616_1_2690080_2690805

21. R08158, EC 3.1.2.14
   H2O0 [oryzae_c] + Decanoyl-ACP0 [oryzae_c] + 0.01 oryzae_FA100ACPHi_oryzae_c upper bound [fraction_reaction] => H+0 [oryzae_c] + ACP0 [oryzae_c] + Decanoate0 [oryzae_c]

22. R08159, EC 3.1.2.14
   H2O0 [oryzae_c] + Myristoyl-ACP0 [oryzae_c] + 0.01 oryzae_rxn08434_oryzae_c0_oryzae_c upper bound [fraction_reaction] => H+0 [oryzae_c] + ACP0 [oryzae_c] + Myristic acid0 [oryzae_c]

23. R08157, EC 3.1.2.14
   H2O0 [oryzae_c] + Octanoyl-ACP0 [oryzae_c] + 0.01 oryzae_rxn08438_oryzae_c0_oryzae_c upper bound [fraction_reaction] => H+0 [oryzae_c] + ACP0 [oryzae_c] + octanoate0 [oryzae_c]

24. R08163, EC 3.1.2.14
   H2O0 [oryzae_c] + Octadecanoyl-ACP0 [oryzae_c] + 0.01 oryzae_rxn09456_oryzae_c0_oryzae_c upper bound [fraction_reaction] => H+0 [oryzae_c] + ACP0 [oryzae_c] + ocdca0 [oryzae_c]

25. RXN-9548.d, EC 3.1.2.14
   H2O0 [oryzae_c] + Stearoyl-[acylarrier protein]0 [oryzae_c] + 0.01 oryzae_rxn34724_oryzae_c0_oryzae_c upper bound [fraction_reaction] => H+0 [oryzae_c] + ACP0 [oryzae_c] + ocdca0 [oryzae_c]

Genes: oryzae_NC_016616_1_1687961_1689478, oryzae_NC_016616_1_2188795_2187230, oryzae_NC_016616_1_2607386_2608138, oryzae_NC_016616_1_2690080_2690805, oryzae_NC_016616_1_2983166_2981532, oryzae_NC_016616_1_323658_322048, oryzae_NC_016616_1_3448356_3446692, oryzae_NC_016616_1_638917_637235, oryzae_NC_016616_1_2605462_2606418, oryzae_NC_016616_1_2608588_2609817, oryzae_NC_016616_1_1100635_1098485, oryzae_NC_016616_1_1111726_1113591, oryzae_NC_016616_1_1708064_1710481, oryzae_NC_016616_1_1731256_1733577